AGORA2 Escherichia coli str K 12 substr MG1655star: genome-scale metabolic model of Escherichia coli str K 12 substr MG1655star (version 2.01)
AGORA2 reconstructs the metabolism of human-associated microbes: drafts from KBase/ModelSEED refined with the DEMETER pipeline (Heinken et al. 2023, PMID 36658342).

The model has 3184 reactions, 2603 metabolites and 897 genes. Metabolites by compartment: cytosol 1491, extracellular space 556, periplasm 556.

Subsystems (reactions, genes):
- Transport, periplasmatic: 1147, 0
- Exchange/demand reaction: 578, 102
- Glycerophospholipid metabolism: 190, 28
- Drug metabolism: 184, 3
- Fatty acid synthesis: 126, 8
- Nucleotide interconversion: 77, 48
- Cell wall biosynthesis: 36, 23
- Reactions with no subsystem: 36, 11
- Arginine and proline metabolism: 35, 30
- Glycolysis/gluconeogenesis: 33, 42
- Lipopolysaccharide biosynthesis: 30, 22
- Valine, leucine, and isoleucine metabolism: 29, 29
- Ubiquinone and other terpenoid-quinone biosynthesis: 27, 18
- Phenylalanine metabolism: 26, 27
- Pentose phosphate pathway: 26, 22
- Pyruvate metabolism: 24, 35
- Folate metabolism: 24, 19
- Pyrimidine synthesis: 23, 17
- Citric acid cycle: 22, 30
- Methionine and cysteine metabolism: 22, 23
- Glycine, serine, alanine, and threonine metabolism: 21, 24
- Vitamin B12 metabolism: 20, 11
- Starch and sucrose metabolism: 20, 14
- Peptide metabolism: 18, 8
- NAD metabolism: 18, 16
- Fructose and mannose metabolism: 18, 16
- Biotin metabolism: 17, 9
- Glyoxylate and dicarboxylate metabolism: 17, 25
- Pentose and glucuronate interconversions: 16, 16
- Terpenoid backbone biosynthesis: 16, 10
- Lysine metabolism: 15, 11
- Purine catabolism: 15, 17
- Vitamin B6 metabolism: 14, 15
- Aminosugar metabolism: 14, 13
- Thiamine metabolism: 14, 14
- Vitamin B2 metabolism: 14, 13
- Purine synthesis: 13, 11
- CoA synthesis: 12, 10
- Histidine metabolism: 12, 10
- Pyrimidine catabolism: 12, 7
- Propanoate metabolism: 11, 13
- Tryptophan metabolism: 11, 13
- Galactose metabolism: 11, 11
- Butanoate metabolism: 10, 10
- Glutamate metabolism: 10, 15
- Fatty acid oxidation: 10, 8
- Alanine and aspartate metabolism: 10, 12
- Heme synthesis: 9, 8
- Glutathione metabolism: 8, 13
- Urea cycle: 7, 11
- Sulfur metabolism: 7, 9
- Ascorbate and aldarate metabolism: 6, 4
- Tyrosine metabolism: 6, 7
- Nitrogen metabolism: 6, 3
- Unassigned: 5, 4
- Nucleotide salvage pathway: 4, 4
- Others: 4, 4
- Cholesterol metabolism: 4, 3
- Bile acid metabolism: 3, 0
- Tetrahydrobiopterin metabolism: 3, 2
- Plant polysaccharide degradation: 3, 1
- Inositol phosphate metabolism: 3, 1
- ROS detoxification: 3, 6
- Aminobenzoate degradation: 2, 3
- Beta-alanine metabolism: 2, 2
- Biosynthesis of siderophore group nonribosomal peptides: 2, 2
- Nucleotide sugar metabolism: 2, 5
- tRNA Charging: 2, 2
- Carbon fixation pathways in prokaryotes: 1, 2
- Benzoate degradation: 1, 0
- Transport, extracellular: 1, 0
- Heparan sulfate degradation: 1, 2
- Miscellaneous: 1, 2
- Squalene and cholesterol synthesis: 1, 1
- Oxidative phosphorylation: 1, 1
- Selenoamino acid metabolism: 1, 1
- Naphthalene degradation: 1, 3